One subsystem of AGORA2 Escherichia coli 2722950, a genome-scale metabolic model of Escherichia coli 2722950, version 2.01: 32 reactions and 61 genes.

1. L-Citramalyl-CoA hydro-lyase
   (3S)-citramalyl-CoA(5-) <-> Water + itaconyl-CoA(5-)  (cytosol)
   Genes: EC2722950_RS21400

2. aldehyde dehydrogenase (aminoacetaldehyde, nad[c]), EC 1.2.1.3
   Aminoacetaldehyde + Water + Nicotinamide adenine dinucleotide <-> Glycine + 2 proton + Nicotinamide adenine dinucleotide - reduced  (cytosol)
   Genes: WP_000153502.1 or WP_001414278.1
   MetaNetX MNXR27865

3. (R)-Acetoin racemase
   (R)-Acetoin <-> (S)-Acetoin  (cytosol)
   Genes: EC2722950_RS19725 or WP_000816280.1

4. 2-Oxogluterate synthase, EC 1.2.4.2, 1.8.1.4, 2.3.1.61
   Carbon dioxide + Nicotinamide adenine dinucleotide - reduced + Succinyl-CoA -> 2-Oxoglutarate + Coenzyme A + Nicotinamide adenine dinucleotide  (cytosol)
   Genes: EC2722950_RS05070 or EC2722950_RS05075
   MetaNetX MNXR595

5. alcohol dehydrogenase (glycerol), EC 1.1.1.1
   D-Glyceraldehyde + proton + Nicotinamide adenine dinucleotide - reduced <-> Glycerol + Nicotinamide adenine dinucleotide  (cytosol)
   Genes: WP_000741518.1 or EC2722950_RS08020 or WP_001058802.1 or EC2722950_RS03085 or EC2722950_RS09095 or EC2722950_RS24385 or EC2722950_RS20780
   MetaNetX MNXR68334

6. Lactaldehyde Dehydrogenase, EC 1.2.1.22
   Water + (S)-lactaldehyde + Nicotinamide adenine dinucleotide -> 2 proton + L-lactate + Nicotinamide adenine dinucleotide - reduced  (cytosol)
   Genes: EC2722950_RS20775 or EC2722950_RS08815
   Rhea 14280; KEGG R01446; MetaNetX MNXR101018

7. S lactate acetaldehyde lyase formate forming
   L-lactate -> Acetaldehyde + Formate  (cytosol)
   Genes: EC2722950_RS25090

8. acetaldehyde dehydrogenase (acetylating), EC 1.2.1.10
   Acetaldehyde + Coenzyme A + Nicotinamide adenine dinucleotide <-> Acetyl-CoA + proton + Nicotinamide adenine dinucleotide - reduced  (cytosol)
   Genes: WP_000044314.1 or EC2722950_RS05405 or EC2722950_RS08020
   MetaNetX MNXR353

9. Acetyl-CoA:carbon-dioxide ligase (ADP-forming), EC 6.4.1.2
   Acetyl-CoA + Carboxybiotin-carboxyl-carrier protein -> Holocarboxylase (biotin covalent bound to Lys residue of apoC) + Malonyl-CoA  (cytosol)
   Genes: EC2722950_RS02220 and EC2722950_RS14045
   MetaNetX MNXR48676

10. Pyruvate-flavodoxin oxidoreductase (EC 1.2.7.-), EC 1.2.7.1
   Acetyl-CoA + Carbon dioxide + Reduced ferredoxin <-> Coenzyme A + Oxidized ferredoxin + proton + Pyruvate  (cytosol)
   Genes: EC2722950_RS08645
   MetaNetX MNXR84837

11. 4-hydroxy-2-oxohexanoate pyruvate-lyase (propanal-forming)
   Propanal + Pyruvate <-> 4-Hydroxy-2-oxohexanoate  (cytosol)
   Genes: EC2722950_RS03215 or WP_001013499.1

12. D-Lactate Dehydrogenase, EC 1.1.1.28
   D-lactate + Nicotinamide adenine dinucleotide <-> proton + Nicotinamide adenine dinucleotide - reduced + Pyruvate  (cytosol)
   Genes: (EC2722950_RS08660 or EC2722950_RS13090) or (EC2722950_RS13090 or EC2722950_RS08660)
   Rhea 16372; KEGG R00704; MetaNetX MNXR101037

13. pyruvate formate lyase, EC 2.3.1.54
   Coenzyme A + Pyruvate -> Acetyl-CoA + Formate  (cytosol)
   Genes: (EC2722950_RS18365 or EC2722950_RS22685 or EC2722950_RS05925 or EC2722950_RS26200) or (EC2722950_RS06335 or EC2722950_RS05930 or EC2722950_RS22690)
   MetaNetX MNXR4175

14. phosphotransacetylase, EC 2.3.1.8
   Acetyl-CoA + hydrogenphosphate <-> Acetyl phosphate + Coenzyme A  (cytosol)
   Genes: WP_000086722.1 or EC2722950_RS13950 or WP_001665590.1
   MetaNetX MNXR4502

15. acetate kinase, EC 2.7.2.1
   Acetate + ATP <-> Acetyl phosphate + ADP  (cytosol)
   Genes: EC2722950_RS13945 or WP_001413598.1
   MetaNetX MNXR390

16. acylphosphatase (2), EC 3.6.1.7
   Acetyl phosphate + Water -> Acetate + proton + hydrogenphosphate  (cytosol)
   Genes: EC2722950_RS06680
   MetaNetX MNXR461

17. Pyrophosphate:acetate phosphotransferase
   Acetate + Diphosphate -> Acetyl phosphate + hydrogenphosphate  (cytosol)
   Genes: WP_000855388.1 or EC2722950_RS03075 or EC2722950_RS04120
   MetaNetX MNXR8294

18. Formate-hydrogen lyase, EC 1.2.1.2, 1.12.1.2
   Formate + proton -> Carbon dioxide + Hydrogen  (cytosol)
   MetaNetX MNXR68996

19. pyruvate oxidase, EC 1.2.2.2
   Water + Pyruvate + Ubiquinone-8 -> Acetate + Carbon dioxide + Ubiquinol-8  (cytosol)
   Genes: EC2722950_RS06175
   MetaNetX MNXR55841

20. L-Lactate dehydrogenase, irreversible
   2 Ferricytochrome c + L-lactate -> 2 Ferrocytochrome C + 2 proton + Pyruvate  (cytosol)
   Genes: EC2722950_RS20875

21. L-Lactate dehydrogenase (ubiquinone), EC 1.1.2.3
   L-lactate + Ubiquinone-8 -> Pyruvate + Ubiquinol-8  (cytosol)
   Genes: EC2722950_RS20875
   MetaNetX MNXR55668

22. L-Lactate dehydrogenase (menaquinone), EC 1.1.2.3
   L-lactate + Menaquinone 8 -> Menaquinol 8 + Pyruvate  (cytosol)
   Genes: EC2722950_RS20875
   MetaNetX MNXR69304

23. Lactaldehyde reductase (glycolaldehyde)
   glycolaldehyde + proton + Nicotinamide adenine dinucleotide - reduced <-> 1,2-Ethanediol + Nicotinamide adenine dinucleotide  (cytosol)
   Genes: EC2722950_RS16110 or WP_000013588.1
   MetaNetX MNXR14888

24. Malic Enzyme (NADP), EC 1.1.1.40
   L-malate + Nicotinamide adenine dinucleotide phosphate -> Carbon dioxide + Nicotinamide adenine dinucleotide phosphate - reduced + Pyruvate  (cytosol)
   Genes: EC2722950_RS14405 or WP_001413663.1
   Rhea 18256; KEGG R00216; MetaNetX MNXR101443

25. Dihydroxyacetone phosphotransferase, EC 2.7.1.121
   glycerone + Phosphoenolpyruvate -> Dihydroxyacetone phosphate + Pyruvate  (cytosol)
   Genes: EC2722950_RS07790 or EC2722950_RS07790 or EC2722950_RS07790 or EC2722950_RS07795 or EC2722950_RS07790 or EC2722950_RS07800
   MetaNetX MNXR1539

26. Methylglyoxal Synthase, EC 4.2.3.3
   Dihydroxyacetone phosphate -> methylglyoxal + hydrogenphosphate  (cytosol)
   Genes: EC2722950_RS06650 or WP_000424181.1
   Rhea 17940; KEGG R01016; MetaNetX MNXR101551

27. Lactoylglutathione Lyase, EC 4.4.1.5
   Reduced glutathione + methylglyoxal -> (R)-S-lactoylglutathionate(1-)  (cytosol)
   Genes: EC2722950_RS10070 or WP_001237796.1
   Rhea 19072; KEGG R02530; MetaNetX MNXR100355

28. Hydroxyacylglutathione Hydrolase, EC 3.1.2.6
   Water + (R)-S-lactoylglutathionate(1-) -> Reduced glutathione + proton + D-lactate  (cytosol)
   Genes: WP_001052715.1 or EC2722950_RS02355
   Rhea 25248; KEGG R01736; MetaNetX MNXR100353

29. D-Lactate dehydrogenase irreversible, EC 1.1.2.4, 1.1.2.5
   2 Ferricytochrome c + D-lactate -> 2 Ferrocytochrome C + 2 proton + Pyruvate  (cytosol)
   Genes: EC2722950_RS13090 or EC2722950_RS08660
   MetaNetX MNXR68632

30. D-lactate dehydrogenase, EC 1.1.2.4
   D-lactate + Ubiquinone-8 -> Pyruvate + Ubiquinol-8  (cytosol)
   Genes: EC2722950_RS13090 or EC2722950_RS08660
   MetaNetX MNXR69308

31. phosphoenolpyruvate carboxylase, EC 4.1.1.31
   Carbon dioxide + Water + Phosphoenolpyruvate -> proton + Oxaloacetate + hydrogenphosphate  (cytosol)
   Genes: EC2722950_RS22710 or WP_001005586.1

32. Pyrophosphate:oxaloacetate carboxy-lyase (transphosphorylating)
   Oxaloacetate + Diphosphate -> Carbon dioxide + Phosphoenolpyruvate + hydrogenphosphate  (cytosol)
   Genes: EC2722950_RS16770 or WP_000122080.1
   MetaNetX MNXR6073

Subsystem: Pyruvate metabolism